# Cardiolipin Biosynthesis CL(a-15:0/i-15:0/i-18:0/i-19:0) (SMP0400983)

Organism: Homo sapiens
Category: Metabolite Pathway / Metabolic

## Summary
Cardiolipin (CL) is an important component of the inner mitochondrial membrane where it constitutes about 20% of the total lipid composition. It is essential for the optimal function of numerous enzymes that are involved in mitochondrial energy metabolism (Wikipedia). Cardiolipin biosynthesis occurs mainly in the mitochondria, but there also exists an alternative synthesis route for CDP-diacylglycerol that takes place in the endoplasmic reticulum. This second route may supplement this pathway. All membrane-localized enzymes are coloured dark green in the image. First, dihydroxyacetone phosphate (or glycerone phosphate) from glycolysis is used by the cytosolic enzyme glycerol-3-phosphate dehydrogenase [NAD(+)] to synthesize sn-glycerol 3-phosphate. Second, the mitochondrial outer membrane enzyme glycerol-3-phosphate acyltransferase esterifies an acyl-group to the sn-1 position of sn-glycerol 3-phosphate to form 1-acyl-sn-glycerol 3-phosphate (lysophosphatidic acid or LPA). Third, the enzyme 1-acyl-sn-glycerol-3-phosphate acyltransferase converts LPA into phosphatidic acid (PA or 1,2-diacyl-sn-glycerol 3-phosphate) by esterifying an acyl-group to the sn-2 position of the glycerol backbone. PA is then transferred to the inner mitochondrial membrane to continue cardiolipin synthesis. Fourth, magnesium-dependent phosphatidate cytidylyltransferase catalyzes the conversion of PA into CDP-diacylglycerol. Fifth, CDP-diacylglycerol--glycerol-3-phosphate 3-phosphatidyltransferase synthesizes phosphatidylglycerophosphate (PGP). Sixth, phosphatidylglycerophosphatase and protein-tyrosine phosphatase dephosphorylates PGP to form phosphatidylglycerol (PG). Last, cardiolipin synthase catalyzes the synthesis of cardiolipin by transferring a phosphatidyl group from a second CDP-diacylglycerol to PG. It requires a divalent metal cation cofactor.

## Reactions among these elements
1. Dihydroxyacetone phosphate + NADH => Glycerol 3-phosphate + NAD; catalysed by Glycerol-3-phosphate dehydrogenase [NAD(+)], cytoplasmic (GPD1)

## Proteins
Glycerol-3-phosphate dehydrogenase [NAD(+)], cytoplasmic (GPD1, P21695); 1-Acyl-sn-glycerol-3-phosphate acyltransferase epsilon (AGPAT5, Q9NUQ2); Phosphatidate cytidylyltransferase 2 (CDS2, O95674); CDP-diacylglycerol--glycerol-3-phosphate 3-phosphatidyltransferase, mitochondrial (PGS1, Q32NB8); Phosphatidylglycerophosphatase and protein-tyrosine phosphatase 1 (PTPMT1, Q8WUK0); Cardiolipin synthase (CRLS1, Q9UJA2); Glycerol-3-phosphate acyltransferase

## Genes in the diagram
GPAM

## Metabolites
Anteisopentadecanoyl-CoA; CDP-DG(a-15:0/i-15:0); CDP-DG(i-18:0/i-19:0); Coenzyme A; Cytidine monophosphate; Cytidine triphosphate; Dihydroxyacetone phosphate; Glycerol 3-phosphate; Hydrogen Ion; Isopentadecanoyl-CoA; NAD; NADH; PG(16:0/16:0); Phosphate; Pyrophosphate; Water

## References
PMID 16678169, PMID 21173190, PMID 22409430, PMID 16460752, PMID 24549054, PMID 7772607, PMID 14702039, PMID 17974005